One subsystem of AGORA2 Haemophilus parainfluenzae ATCC 33392, a genome-scale metabolic model of Haemophilus parainfluenzae ATCC 33392, version 2.01: 4 reactions and 7 genes.
Reactions are grouped by the subsystem they have in other AGORA2 strains.

1. Adenine Phosphoribosyltransferase, EC 2.4.2.7, 2.4.2.8
   Adenine + 5-Phospho-alpha-D-ribose 1-diphosphate -> AMP + Diphosphate  (cytoplasm)
   Genes: HMPREF9953_RS01675 or apt

2. Guanine Phosphoribosyltransferase, EC 2.4.2.22, 2.4.2.7, 2.4.2.8
   Guanine + 5-Phospho-alpha-D-ribose 1-diphosphate -> GMP + Diphosphate  (cytoplasm)
   Genes: HMPREF9953_RS02735 or HMPREF9953_RS07155

3. Hypoxanthine Phosphoribosyltransferase (Hypoxanthine), EC 2.4.2.8
   Hypoxanthine + 5-Phospho-alpha-D-ribose 1-diphosphate -> IMP + Diphosphate  (cytoplasm)
   Genes: HMPREF9953_RS02735

4. uracil phosphoribosyltransferase, EC 2.4.2.9
   5-Phospho-alpha-D-ribose 1-diphosphate + uracil -> Diphosphate + UMP  (cytoplasm)
   Genes: HMPREF9953_RS07145 and (upp or HMPREF9953_RS07145 or HMPREF9953_RS01075)

Genes: HMPREF9953_RS01675, apt, HMPREF9953_RS02735, HMPREF9953_RS07155, HMPREF9953_RS07145, upp, HMPREF9953_RS01075

Subsystem: Nucleotide salvage pathway